Cardiolipin Biosynthesis CL(14:0/18:1(9Z)/14:0/18:2(9Z,12Z)) (SMP0200866)

Organism: Homo sapiens
Category: Metabolic

Description:
Cardiolipin (CL) is an important component of the inner mitochondrial membrane where it constitutes about 20% of the total lipid composition. It is essential for the optimal function of numerous enzymes that are involved in mitochondrial energy metabolism (Wikipedia). Cardiolipin biosynthesis occurs mainly in the mitochondria, but there also exists an alternative synthesis route for CDP-diacylglycerol that takes place in the endoplasmic reticulum. This second route may supplement this pathway. All membrane-localized enzymes are coloured dark green in the image. First, dihydroxyacetone phosphate (or glycerone phosphate) from glycolysis is used by the cytosolic enzyme glycerol-3-phosphate dehydrogenase [NAD(+)] to synthesize sn-glycerol 3-phosphate. Second, the mitochondrial outer membrane enzyme glycerol-3-phosphate acyltransferase esterifies an acyl-group to the sn-1 position of sn-glycerol 3-phosphate to form 1-acyl-sn-glycerol 3-phosphate (lysophosphatidic acid or LPA). Third, the enzyme 1-acyl-sn-glycerol-3-phosphate acyltransferase converts LPA into phosphatidic acid (PA or 1,2-diacyl-sn-glycerol 3-phosphate) by esterifying an acyl-group to the sn-2 position of the glycerol backbone. PA is then transferred to the inner mitochondrial membrane to continue cardiolipin synthesis. Fourth, magnesium-dependent phosphatidate cytidylyltransferase catalyzes the conversion of PA into CDP-diacylglycerol. Fifth, CDP-diacylglycerol--glycerol-3-phosphate 3-phosphatidyltransferase synthesizes phosphatidylglycerophosphate (PGP). Sixth, phosphatidylglycerophosphatase and protein-tyrosine phosphatase dephosphorylates PGP to form phosphatidylglycerol (PG). Last, cardiolipin synthase catalyzes the synthesis of cardiolipin by transferring a phosphatidyl group from a second CDP-diacylglycerol to PG. It requires a divalent metal cation cofactor.

Proteins:
Glycerol-3-phosphate dehydrogenase [NAD(+)], cytoplasmic (GPD1, P21695); 1-Acyl-sn-glycerol-3-phosphate acyltransferase epsilon (AGPAT5, Q9NUQ2); Phosphatidate cytidylyltransferase 2 (CDS2, O95674); CDP-diacylglycerol--glycerol-3-phosphate 3-phosphatidyltransferase, mitochondrial (PGS1, Q32NB8); Phosphatidylglycerophosphatase and protein-tyrosine phosphatase 1 (PTPMT1, Q8WUK0); Cardiolipin synthase (CRLS1, Q9UJA2); Glycerol-3-phosphate acyltransferase

Genes in the diagram:
GPAM

Metabolites:
CDP-DG(14:0/18:1(9Z)); CDP-DG(14:0/18:2(9Z,12Z)); Coenzyme A; Cytidine monophosphate; Cytidine triphosphate; Dihydroxyacetone phosphate; Glycerol 3-phosphate; Hydrogen Ion; LysoPA(14:0/0:0); NAD; NADH; Oleoyl-CoA; PA(14:0/18:1(9Z)); PG(16:0/16:0); PGP(14:0/18:1(9Z)); Phosphate; Pyrophosphate; Tetradecanoyl-CoA ; Water

Reactions among these elements:
1. Dihydroxyacetone phosphate + NADH => Glycerol 3-phosphate + NAD; catalysed by Glycerol-3-phosphate dehydrogenase [NAD(+)], cytoplasmic (GPD1)
2. CDP-DG(14:0/18:1(9Z)) + Glycerol 3-phosphate => PGP(14:0/18:1(9Z)) + Cytidine monophosphate; catalysed by CDP-diacylglycerol--glycerol-3-phosphate 3-phosphatidyltransferase, mitochondrial
3. Tetradecanoyl-CoA  + Glycerol 3-phosphate => Coenzyme A + LysoPA(14:0/0:0); catalysed by Glycerol-3-phosphate acyltransferase (GPAM), glycerol-3-phosphate acyltransferase
4. LysoPA(14:0/0:0) + Oleoyl-CoA => Coenzyme A + PA(14:0/18:1(9Z)); catalysed by 1-Acyl-sn-glycerol-3-phosphate acyltransferase epsilon

References:
PMID 16678169, PMID 21173190, PMID 22409430, PMID 18238778, PMID 16460752, PMID 24549054, PMID 7772607, PMID 14702039, PMID 17974005